Results_151006_Anaerobic_0.25_iMM904_NADcorrected_1127_FTHFLm_Rintala_Anaerobic (tlawrence3/Tasmanian-Devil): Nucleotide Salvage Pathway
Organism: Saccharomyces cerevisiae S288C
68 reactions and 26 genes.
The model file names no subsystems; reactions are grouped by the subsystem or pathway that their identifiers have in BiGG, VMH, KEGG or MetaCyc, so a group may be only a fragment of its pathway.

1. Adenylate kinase (R_ADK1), EC 2.7.4.3
   AMP + ATP <=> 2 ADP  (cytosol)
   Genes: ADK1 [YDR226W]

2. Adentylate kinase (GTP) (R_ADK3), EC 2.7.4.10, 2.7.4.4
   AMP + GTP <=> ADP + GDP  (cytosol)
   Genes: ADK1 [YDR226W]

3. Adentylate kinase (ITP) (R_ADK4)
   AMP + ITP <=> ADP + IDP  (cytosol)
   Genes: ADK1 [YDR226W]

4. Adenylate cyclase (R_ADNCYC), EC 4.6.1.1
   ATP => cAMP + Diphosphate  (cytosol)
   Genes: CYR1 [YJL005W]

5. 3',5'-cyclic-nucleotide phosphodiesterase (R_PDE1), EC 3.1.4.17, 3.1.4.53
   cAMP + H2O => AMP + H  (cytosol)
   Genes: PDE2 [YOR360C] or PDE1 [YGL248W]

6. CMP nucleosidase (R_CMPN), EC 3.2.2.10
   CMP + H2O => Cytosine + alpha D Ribose 5 phosphate  (cytosol)

7. Cytosine deaminase (R_CSND), EC 3.5.4.1
   Cytosine + H2O + H => Ammonium + Uracil  (cytosol)
   Genes: FCY1 [YPR062W]

8. Deoxyuridine phosphorylase (R_DURIPP), EC 2.4.2.1, 2.4.2.2, 2.4.2.3
   Deoxyuridine + Phosphate <=> 2 Deoxy D ribose 1 phosphate + Uracil  (cytosol)
   Genes: PNP1 [YLR209C]

9. Purine-nucleoside phosphorylase (Deoxyadenosine) (R_PUNP2), EC 2.4.2.1
   Deoxyadenosine + Phosphate <=> 2 Deoxy D ribose 1 phosphate + Adenine  (cytosol)
   Genes: PNP1 [YLR209C]

10. Purine-nucleoside phosphorylase (Deoxyguanosine) (R_PUNP4), EC 2.4.2.1, 2.4.2.4
   Deoxyguanosine + Phosphate <=> 2 Deoxy D ribose 1 phosphate + Guanine  (cytosol)
   Genes: PNP1 [YLR209C]

11. Purine-nucleoside phosphorylase (Deoxyinosine) (R_PUNP6), EC 2.4.2.1, 2.4.2.4
   Deoxyinosine + Phosphate <=> 2 Deoxy D ribose 1 phosphate + Hypoxanthine  (cytosol)
   Genes: PNP1 [YLR209C]

12. Thymidine phosphorylase (R_TMDPP), EC 2.4.2.2, 2.4.2.4
   Phosphate + Thymidine <=> 2 Deoxy D ribose 1 phosphate + Thymine  (cytosol)
   Genes: PNP1 [YLR209C]

13. Hypoxanthine phosphoribosyltransferase (Hypoxanthine) (R_HXPRT), EC 2.4.2.8
   Hypoxanthine + 5 Phospho alpha D ribose 1 diphosphate => IMP + Diphosphate  (cytosol)
   Genes: HPT1 [YDR399W]

14. 5'-nucleotidase (IMP) (R_NTD11), EC 3.1.3.5, 3.1.3.99
   H2O + IMP => Inosine + Phosphate  (cytosol)
   Genes: ISN1 [YOR155C]

15. Insosine kinase (R_INSK), EC 2.7.1.73
   ATP + Inosine => ADP + H + IMP  (cytosol)

16. Purine-nucleoside phosphorylase (Inosine) (R_PUNP5), EC 2.4.2.1, 2.4.2.15
   Inosine + Phosphate <=> Hypoxanthine + alpha D Ribose 1 phosphate  (cytosol)
   Genes: PNP1 [YLR209C]

17. Purine-nucleoside phosphorylase (Adenosine) (R_PUNP1), EC 2.4.2.1
   Adenosine + Phosphate <=> Adenine + alpha D Ribose 1 phosphate  (cytosol)
   Genes: PNP1 [YLR209C]

18. Adenine deaminase (R_ADD), EC 3.5.4.2
   Adenine + H2O + H => Hypoxanthine + Ammonium  (cytosol)
   Genes: AAH1 [YNL141W]

19. Adenine phosphoribosyltransferase (R_ADPT), EC 2.4.2.7, 2.4.2.8
   Adenine + 5 Phospho alpha D ribose 1 diphosphate => AMP + Diphosphate  (cytosol)
   Genes: APT1 [YML022W] or APT2 [YDR441C]

20. Purine-nucleoside phosphorylase (Guanosine) (R_PUNP3), EC 2.4.2.1, 2.4.2.15
   Guanosine + Phosphate <=> Guanine + alpha D Ribose 1 phosphate  (cytosol)
   Genes: PNP1 [YLR209C]

21. Guanine phosphoribosyltransferase (R_GUAPRT), EC 2.4.2.22, 2.4.2.7, 2.4.2.8
   Guanine + 5 Phospho alpha D ribose 1 diphosphate => GMP + Diphosphate  (cytosol)
   Genes: HPT1 [YDR399W]

22. Guanylate kinase (GMP:ATP) (R_GK1), EC 2.7.4.8
   ATP + GMP <=> ADP + GDP  (cytosol)
   Genes: GUK1 [YDR454C]

23. 5'-nucleotidase (GMP) (R_NTD9), EC 3.1.3.5
   GMP + H2O => Guanosine + Phosphate  (cytosol)

24. Guanosine kinase (R_GSNK), EC 2.7.1.73
   ATP + Guanosine => ADP + GMP + H  (cytosol)

25. Purine-nucleoside phosphorylase (Xanthosine) (R_PUNP7), EC 2.4.2.-, 2.4.2.1
   Phosphate + Xanthosine <=> alpha D Ribose 1 phosphate + Xanthine  (cytosol)
   Genes: PNP1 [YLR209C]

26. Pyrimidine-nucleoside phosphorylase (uracil) (R_PYNP2r), EC 2.4.2.2, 2.4.2.3
   Phosphate + Uridine <=> alpha D Ribose 1 phosphate + Uracil  (cytosol)

27. Uracil phosphoribosyltransferase (R_UPPRT), EC 2.4.2.9
   5 Phospho alpha D ribose 1 diphosphate + Uracil => Diphosphate + UMP  (cytosol)
   Genes: FUR1 [YHR128W]

28. UMP kinase (R_UMPK), EC 2.7.4.14, 2.7.4.22, 2.7.4.4
   ATP + UMP <=> ADP + UDP  (cytosol)
   Genes: URA6 [YKL024C]

29. Xanthine phosphoribosyltransferase (R_XPPT), EC 2.4.2.22, 2.4.2.8
   5 Phospho alpha D ribose 1 diphosphate + Xanthine => Diphosphate + Xanthosine 5 phosphate  (cytosol)
   Genes: XPT1 [YJR133W]

30. 5'-nucleotidase (XMP) (R_NTD10), EC 3.1.3.5
   H2O + Xanthosine 5 phosphate => Phosphate + Xanthosine  (cytosol)

31. Cytidylate kinase (CMP) (R_CYTK1), EC 2.7.4.14, 2.7.4.25
   ATP + CMP <=> ADP + CDP  (cytosol)

32. Nucleoside-diphosphate kinase (ATP:CDP) (R_NDPK3), EC 2.7.4.6
   ATP + CDP <=> ADP + CTP  (cytosol)
   Genes: YNK1 [YKL067W]

33. Ribonucleoside triphosphate reductase  CTP (R_RNTR3), EC 1.17.4.2
   CTP + Reduced_thioredoxin => dCTP + H2O + Oxidized_thioredoxin  (cytosol)
   Genes: TRX2 [YGR209C] or TRX1 [YLR043C]

34. DCTP deaminase (R_DCTPD), EC 3.5.4.13
   dCTP + H2O + H => dUTP + Ammonium  (cytosol)
   Genes: DCD1 [YHR144C]

35. DUTP diphosphatase (R_DUTPDP), EC 3.6.1.-, 3.6.1.23, 3.6.1.9
   dUTP + H2O => dUMP + H + Diphosphate  (cytosol)
   Genes: DUT1 [YBR252W]

36. 5'-nucleotidase (dUMP) (R_NTD1), EC 3.1.3.5, 3.1.3.89
   dUMP + H2O => Deoxyuridine + Phosphate  (cytosol)

37. Deoxyuridine kinase (ATP:Deoxyuridine) (R_DURIK1), EC 2.7.1.145, 2.7.1.21
   ATP + Deoxyuridine => ADP + dUMP + H  (cytosol)

38. Thymidylate synthase (R_TMDS), EC 2.1.1.45
   dUMP + 5 10 Methylenetetrahydrofolate => 7 8 Dihydrofolate + dTMP  (cytosol)
   Genes: CDC21 [YOR074C]

39. 5'-nucleotidase (dTMP) (R_NTD5), EC 3.1.3.35, 3.1.3.5, 3.1.3.89
   dTMP + H2O => Phosphate + Thymidine  (cytosol)

40. Thymidine kinase (ATP:thymidine) (R_TMDK1), EC 2.7.1.145, 2.7.1.21
   ATP + Thymidine => ADP + dTMP + H  (cytosol)

41. Uridylate kinase (dUMP) (R_URIDK2r), EC 2.7.4.13, 2.7.4.4, 2.7.4.9
   ATP + dUMP <=> ADP + dUDP  (cytosol)
   Genes: URA6 [YKL024C]

42. Nucleoside-diphosphate kinase (ATP:dUDP) (R_NDPK6), EC 2.7.4.6
   ATP + dUDP <=> ADP + dUTP  (cytosol)
   Genes: YNK1 [YKL067W]

43. Nucleoside-diphosphate kinase (ATP:dCDP) (R_NDPK7), EC 2.7.4.6
   ATP + dCDP <=> ADP + dCTP  (cytosol)
   Genes: YNK1 [YKL067W]

44. Ribonucleoside-diphosphate reductase (CDP) (R_RNDR3), EC 1.17.4.1
   CDP + Reduced_thioredoxin => dCDP + H2O + Oxidized_thioredoxin  (cytosol)
   Genes: ((RNR1 [YER070W] and RNR2 [YJL026W]) and TRX1 [YLR043C]) or ((RNR1 [YER070W] and RNR2 [YJL026W]) and TRX2 [YGR209C])

45. Cytidylate kinase (dCMP) (R_CYTK2), EC 2.7.4.13, 2.7.4.14, 2.7.4.25
   ATP + dCMP <=> ADP + dCDP  (cytosol)

46. Deoxyadenylate kinase (R_DADK), EC 2.7.4.11, 2.7.4.13, 2.7.4.3
   ATP + dAMP <=> ADP + dADP  (cytosol)

47. Nucleoside-diphosphate kinase (ATP:dADP) (R_NDPK8), EC 2.7.4.6
   ATP + dADP <=> ADP + dATP  (cytosol)
   Genes: YNK1 [YKL067W]

48. Nucleoside-diphosphate kinase (ATP:GDP) (R_NDPK1), EC 2.7.4.6
   ATP + GDP <=> ADP + GTP  (cytosol)
   Genes: YNK1 [YKL067W]

49. Nucleoside-diphosphate kinase (ATP:UDP) (R_NDPK2), EC 2.7.4.6
   ATP + UDP <=> ADP + UTP  (cytosol)
   Genes: YNK1 [YKL067W]

50. Ribonucleoside triphosphate reductase  UTP (R_RNTR4), EC 1.17.4.2
   Reduced_thioredoxin + UTP => dUTP + H2O + Oxidized_thioredoxin  (cytosol)
   Genes: TRX1 [YLR043C] or TRX2 [YGR209C]

51. 5'-nucleotidase (dAMP) (R_NTD6), EC 3.1.3.5, 3.1.3.89
   dAMP + H2O => Deoxyadenosine + Phosphate  (cytosol)

52. Deoxyadenosine deaminase (R_DADA), EC 3.5.4.4
   Deoxyadenosine + H2O + H => Deoxyinosine + Ammonium  (cytosol)
   Genes: AAH1 [YNL141W]

53. 5'-nucleotidase (AMP) (R_NTD7), EC 3.1.3.5
   AMP + H2O => Adenosine + Phosphate  (cytosol)

54. Adenosine deaminase (R_ADA), EC 3.5.4.4
   Adenosine + H2O + H => Inosine + Ammonium  (cytosol)
   Genes: AAH1 [YNL141W]

55. Adenosine kinase (R_ADNK1), EC 2.7.1.20, 2.7.1.74
   Adenosine + ATP => ADP + AMP + H  (cytosol)
   Genes: ADO1 [YJR105W]

56. Nucleoside-triphosphatase (GTP) (R_NTP3), EC 3.6.1.15, 3.6.1.5, 3.6.5.1
   GTP + H2O => GDP + H + Phosphate  (cytosol)

57. Ribonucleoside-diphosphate reductase (ADP) (R_RNDR1), EC 1.17.4.1
   ADP + Reduced_thioredoxin => dADP + H2O + Oxidized_thioredoxin  (cytosol)
   Genes: ((RNR3 [YIL066C] and RNR2 [YJL026W]) and TRX1 [YLR043C]) or ((RNR3 [YIL066C] and RNR2 [YJL026W]) and TRX2 [YGR209C]) or ((RNR1 [YER070W] and RNR2 [YJL026W]) and TRX1 [YLR043C]) or ((RNR1 [YER070W] and RNR2 [YJL026W]) and TRX2 [YGR209C])

58. Ribonucleoside-diphosphate reductase (GDP) (R_RNDR2), EC 1.17.4.1
   GDP + Reduced_thioredoxin => dGDP + H2O + Oxidized_thioredoxin  (cytosol)
   Genes: ((RNR1 [YER070W] and RNR2 [YJL026W]) and TRX1 [YLR043C]) or ((RNR1 [YER070W] and RNR2 [YJL026W]) and TRX2 [YGR209C])

59. Deoxyguanylate kinase (dGMP:ATP) (R_DGK1), EC 2.7.4.12, 2.7.4.13, 2.7.4.8
   ATP + dGMP <=> ADP + dGDP  (cytosol)
   Genes: GUK1 [YDR454C]

60. Nucleoside diphosphatase  dGDP (R_NDP4), EC 3.1.3.5, 3.6.1.6
   dGDP + H2O => dGMP + H + Phosphate  (cytosol)

61. 5'-nucleotidase (dGMP) (R_NTD8), EC 3.1.3.5, 3.1.3.89
   dGMP + H2O => Deoxyguanosine + Phosphate  (cytosol)

62. Nucleoside-diphosphate kinase (ATP:dGDP) (R_NDPK5), EC 2.7.4.6
   ATP + dGDP <=> ADP + dGTP  (cytosol)
   Genes: YNK1 [YKL067W]

63. Nucleoside triphosphatase  dGTP (R_NTP4), EC 3.6.1, 3.6.1.15
   dGTP + H2O => dGDP + H + Phosphate  (cytosol)

64. Ribonucleoside-diphosphate reductase (UDP) (R_RNDR4), EC 1.17.4.1
   Reduced_thioredoxin + UDP => dUDP + H2O + Oxidized_thioredoxin  (cytosol)
   Genes: ((RNR1 [YER070W] and RNR2 [YJL026W]) and TRX1 [YLR043C]) or ((RNR1 [YER070W] and RNR2 [YJL026W]) and TRX2 [YGR209C])

65. Ribonucleoside triphosphate reductase  ATP (R_RNTR1), EC 1.17.4.2
   ATP + Reduced_thioredoxin => dATP + H2O + Oxidized_thioredoxin  (cytosol)
   Genes: TRX1 [YLR043C] or TRX2 [YGR209C]

66. Ribonucleoside triphosphate reductase  GTP (R_RNTR2), EC 1.17.4.2
   GTP + Reduced_thioredoxin => dGTP + H2O + Oxidized_thioredoxin  (cytosol)
   Genes: TRX1 [YLR043C] or TRX2 [YGR209C]

67. Uridine kinase  ATPUridine (R_URIK1), EC 2.7.1.213, 2.7.1.48
   ATP + Uridine => ADP + H + UMP  (cytosol)
   Genes: URK1 [YNR012W]

68. Uridine kinase (GTP:Uridine) (R_URIK2), EC 2.7.1.48
   GTP + Uridine => GDP + H + UMP  (cytosol)
   Genes: URK1 [YNR012W]

Genes: AAH1, ADK1, CYR1, ADO1, APT1, APT2, FCY1, DCD1, GUK1, PNP1, DUT1, HPT1, YNK1, ISN1, PDE2, PDE1, RNR3, RNR2, TRX1, TRX2, RNR1, CDC21, URA6, FUR1, URK1, XPT1